One subsystem of AGORA2 Streptococcus pneumoniae Taiwan19F 14, a genome-scale metabolic model of Streptococcus pneumoniae Taiwan19F 14, version 2.01: 11 reactions and 9 genes.

- N6-(1,2-Dicarboxyethyl)-AMP <=> AMP + Fumarate in the cytosol. adenylsuccinate lyase (EC 4.3.2.2), encoded by SPT_RS00480.
- (S)-2-[5-Amino-1-(5-phospho-D-ribosyl)imidazole-4-carboxamido]succinate <=> 5-Amino-1-(5-Phospho-D-ribosyl)imidazole-4-carboxamide + Fumarate in the cytosol. adenylosuccinate lyase (EC 4.3.2.2), encoded by SPT_RS00480.
- 10-Formyltetrahydrofolate + 5-Amino-1-(5-Phospho-D-ribosyl)imidazole-4-carboxamide <=> 5-Formamido-1-(5-phospho-D-ribosyl)imidazole-4-carboxamide + 5,6,7,8-Tetrahydrofolate in the cytosol. Phosphoribosylaminoimidazolecarboxamide Formyltransferase (EC 2.1.2.3), encoded by 487213.3.82_12.peg.
- H2O + IMP <=> 5-Formamido-1-(5-phospho-D-ribosyl)imidazole-4-carboxamide in the cytosol. IMP Cyclohydrolase (EC 2.1.2.3, 3.5.4.10), encoded by 487213.3.82_12.peg.
- L-glutamine + H2O + 5-Phospho-alpha-D-ribose 1-diphosphate => L-glutamate + Diphosphate + 5-Phospho-beta-D-ribosylamine in the cytosol. Glutamine Phosphoribosyldiphosphate Amidotransferase (EC 2.4.2.14), encoded by 487213.3.78.peg.
- ATP + Glycine + 5-Phospho-beta-D-ribosylamine => ADP + N1-(5-Phospho-D-ribosyl)glycinamide + H+ + phosphate in the cytosol. phosphoribosylglycinamide synthetase (EC 6.3.4.13), encoded by 487213.3.83.peg.
- 10-Formyltetrahydrofolate + N1-(5-Phospho-D-ribosyl)glycinamide => N2-Formyl-N1-(5-phospho-D-ribosyl)glycinamide + H+ + 5,6,7,8-Tetrahydrofolate in the cytosol. phosphoribosylglycinamide formyltransferase, irreversible (EC 2.1.2.2), encoded by 487213.3.80_3.peg.
- ATP + N2-Formyl-N1-(5-phospho-D-ribosyl)glycinamide + L-glutamine + H2O => ADP + 2-(Formamido)-N1-(5-phospho-D-ribosyl)acetamidine + L-glutamate + H+ + phosphate in the cytosol. Phosphoribosylformylglycinamidine Synthase (EC 6.3.5.3), encoded by 487213.3.77_5_6.peg or 487213.3.77_5_6.peg.
- ATP + 2-(Formamido)-N1-(5-phospho-D-ribosyl)acetamidine => ADP + 5-amino-1-(5-phospho-D-ribosyl)imidazole + 2 H+ + phosphate in the cytosol. phosphoribosylaminoimidazole synthase (EC 6.3.3.1), encoded by 487213.3.79_8.peg.
- 5-amino-1-(5-phospho-D-ribosyl)imidazole + ATP + Bicarbonate => 5-amino-1-(5-phospho-D-ribosyl)imidazole-4-carboxylate + ADP + H+ + phosphate in the cytosol. Phosphoribosylaminoimidazole carboxylase (EC 4.1.1.21), encoded by 487213.3.86_9.peg.
- 5-amino-1-(5-phospho-D-ribosyl)imidazole-4-carboxylate + L-aspartate + ATP => (S)-2-[5-Amino-1-(5-phospho-D-ribosyl)imidazole-4-carboxamido]succinate + ADP + H+ + phosphate in the cytosol. phosphoribosylaminoimidazolesuccinocarboxamide synthase (EC 6.3.2.6), encoded by 487213.3.76_10.peg.

Subsystem: Purine synthesis